Aminoacyl-tRNA biosynthesis in Rickettsia slovaca str. D-CWPP
Subsystem of Path2Models BMID000000141898, a genome-scale metabolic model of Rickettsia slovaca str. D-CWPP. It holds 22 reactions and 25 genes.
The model assigns no subsystems; reactions are grouped by the KEGG pathway of their KEGG reaction, so a group may be only a fragment of its pathway. Arrows are two-way because the pipeline did not curate directions.

1. 10-Formyltetrahydrofolate:L-methionyl-tRNA N-formyltransferase (MNXR55425_i), EC 2.1.2.9
   (6S)-5,6,7,8-tetrahydrofolate + N-formylmethionyl-tRNA(fMet) <-> 10-formyltetrahydrofolate(2-) + Met-tRNA(Met)  (intracellular)
   Genes: MC3_01585
   KEGG R03940

2. L-Methionine:tRNAMet ligase (AMP-forming) (MNXR48613_i), EC 6.1.1.10
   H(+) + diphosphate(3-) + AMP + Met-tRNA(Met) <-> ATP + L-methionine zwitterion + tRNA(Met)  (intracellular)
   Genes: MC3_05870
   KEGG R03659

3. L-Cysteine:tRNA(Cys) ligase (AMP-forming) (MNXR55176_i), EC 6.1.1.16
   H(+) + ATP + L-cysteine zwitterion + tRNA(Cys) <-> diphosphate(3-) + AMP + L-cysteinyl-tRNA(Cys)  (intracellular)
   Genes: MC3_00675
   KEGG R03650

4. L-glutamate:tRNA(Glu) ligase (AMP-forming) (MNXR48752_i), EC 6.1.1.17, 6.1.1.24
   ATP + L-glutamate + tRNA(Glu) <-> diphosphate(3-) + AMP + L-glutamyl-tRNA(Glu)  (intracellular)
   Genes: MC3_02550 or MC3_05365
   KEGG R05578

5. Glu-tRNA(Gln):L-glutamine amido-ligase(ADP-forming) (MNXR59559_i), EC 6.3.5.7
   H2O + ATP + L-glutamine zwitterion + L-glutamyl-tRNA(Glu) <-> 2 H(+) + ADP + L-glutamate + Gln-tRNA(Gln) + phosphate  (intracellular)
   Genes: MC3_01105 or MC3_01110 or MC3_01115
   KEGG R03905

6. Asp-tRNA(Asn):L-glutamine amido-ligase (ADP-forming) (MNXR36000_i), EC 6.3.5.6
   H2O + ATP + L-glutamine zwitterion + L-aspartyl-tRNA(Asn) <-> 2 H(+) + ADP + L-glutamate + Asn-tRNA(Asn) + phosphate  (intracellular)
   Genes: MC3_01105 or MC3_01110 or MC3_01115
   KEGG R04212

7. L-Isoleucine:tRNA(Ile) ligase (AMP-forming) (MNXR48610_i), EC 6.1.1.5
   H(+) + diphosphate(3-) + AMP + L-isoleucyl-tRNA(Ile) <-> L-isoleucine zwitterion + ATP + tRNA(Ile)  (intracellular)
   Genes: MC3_05290
   KEGG R03656

8. L-Histidine:tRNA(His) ligase (AMP-forming) (MNXR48609_i), EC 6.1.1.21
   H(+) + diphosphate(3-) + AMP + L-histidyl-tRNA(His) <-> L-histidine zwitterion + ATP + tRNA(His)  (intracellular)
   Genes: MC3_02355
   KEGG R03655

9. L-Phenylalanine:tRNA(Ala) ligase (AMP-forming) (MNXR48614_i), EC 6.1.1.20
   H(+) + diphosphate(3-) + AMP + L-phenylalanyl-tRNA(Phe) <-> ATP + tRNA(Phe) + L-phenylalanine  (intracellular)
   Genes: MC3_03270 or MC3_03275
   KEGG R03660

10. L-Arginine:tRNA(Arg) ligase (AMP-forming) (MNXR48603_i), EC 6.1.1.19
   2 H(+) + diphosphate(3-) + AMP + Arg-tRNA(Arg) <-> ATP + L-argininium(1+) + tRNA(Arg)  (intracellular)
   Genes: MC3_00585
   KEGG R03646

11. glycine:tRNA(Gly) ligase (AMP-forming) (MNXR48608_i), EC 6.1.1.14
   H(+) + diphosphate(3-) + AMP + glycyl-tRNA(Gly) <-> glycine + ATP + tRNA(Gly)  (intracellular)
   Genes: MC3_07300 or MC3_07305
   KEGG R03654

12. L-Aspartate:tRNA(Asp) ligase (AMP-forming) (MNXR55086_i), EC 6.1.1.12, 6.1.1.23
   ATP + L-aspartate(1-) + tRNA(Asp) <-> diphosphate(3-) + AMP + L-aspartyl-tRNA(Asn)  (intracellular)
   Genes: MC3_01075
   KEGG R05577

13. L-Serine:tRNA(Ser) ligase (AMP-forming) (MNXR48615_i), EC 6.1.1.11
   H(+) + diphosphate(3-) + AMP + L-seryl-tRNA(Ser) <-> ATP + L-serine + tRNA(Ser)  (intracellular)
   Genes: MC3_06745
   KEGG R03662

14. L-serine:tRNASec ligase (AMP-forming) (MNXR60695_i), EC 6.1.1.11
   H(+) + ATP + L-serine + tRNA(Sec) <-> diphosphate(3-) + AMP + L-seryl-tRNA(Sec)  (intracellular)
   Genes: MC3_06745
   KEGG R08218

15. L-Valine:tRNAVal ligase (AMP-forming) (MNXR50045_i), EC 6.1.1.9
   H(+) + diphosphate(3-) + AMP + L-valyl-tRNA(Val) <-> L-valine zwitterion + ATP + tRNA(Val)  (intracellular)
   Genes: MC3_05905
   KEGG R03665

16. L-Alanine:tRNA(Ala) ligase (AMP-forming) (MNXR39686_i), EC 6.1.1.7
   H(+) + diphosphate(3-) + AMP + Ala-tRNA(Ala) <-> ATP + L-alanine zwitterion + tRNA(Ala)  (intracellular)
   Genes: MC3_07345
   KEGG R03038

17. L-Lysine:tRNALys ligase (AMP-forming) (MNXR55679_i), EC 6.1.1.6
   H(+) + ATP + L-lysinium(1+) + MNXM95609 <-> diphosphate(3-) + AMP + L-lysyl-tRNA(Lys)  (intracellular)
   Genes: MC3_02890
   KEGG R03658

18. L-Leucine:tRNA(Leu) ligase (AMP-forming) (MNXR48611_i), EC 6.1.1.4
   H(+) + diphosphate(3-) + AMP + Leu-tRNA(Leu) <-> L-leucine zwitterion + ATP + tRNA(Leu)  (intracellular)
   Genes: MC3_03300
   KEGG R03657

19. L-Threonine:tRNA(Thr) ligase (AMP-forming) (MNXR48616_i), EC 6.1.1.3
   H(+) + diphosphate(3-) + AMP + L-threonyl-tRNA(Thr) <-> L-threonine zwitterion + ATP + tRNA(Thr)  (intracellular)
   Genes: MC3_01685
   KEGG R03663

20. L-Tryptophan -tRNA(Trp) ligase (AMP-forming) (MNXR48617_i), EC 6.1.1.2
   H(+) + diphosphate(3-) + AMP + L-tryptophyl-tRNA(Trp) <-> ATP + tRNA(Trp) + L-tryptophan zwitterion  (intracellular)
   Genes: MC3_04215
   KEGG R03664

21. L-Tyrosine:tRNA(Tyr) ligase (AMP-forming) (MNXR39679_i), EC 6.1.1.1
   H(+) + diphosphate(3-) + AMP + L-tyrosyl-tRNA(Tyr) <-> ATP + L-tyrosine zwitterion + tRNA(Tyr)  (intracellular)
   Genes: MC3_04585
   KEGG R02918

22. L-proline:tRNA(Pro) ligase (AMP-forming) (MNXR39691_i), EC 6.1.1.15
   H(+) + diphosphate(3-) + AMP + L-prolyl-tRNA(Pro) <-> L-proline + ATP + tRNA(Pro)  (intracellular)
   Genes: MC3_03015
   KEGG R03661